One subsystem of 2676753.3 (emmamglass/Gardnerella_Pangenome), a genome-scale metabolic model of Bifidobacteriaceae bacterium NR043: 4 reactions and 4 genes.
The model file names no subsystems; reactions are grouped by the subsystem or pathway that their identifiers have in BiGG, VMH, KEGG or MetaCyc, so a group may be only a fragment of its pathway.
Gene identifiers with a prefix, such as gva:HMPREF0424_0663, appear to be sequence matches in KEGG and can belong to other species.

1. 2-Hydroxybutyrate:NAD+ oxidoreductase, EC 1.1.1.27
   2-Hydroxybutyrate + NAD ⇌ 2-Oxobutyrate + NADH + H+  (cytosol)
   Genes: gva:HMPREF0424_0663

2. 2-Oxobutanoate formate lyase, EC 2.3.1.-, 2.3.1.54
   CoA + 2-Oxobutyrate ⇌ Formate + Propionyl-CoA  (cytosol)
   Genes: gvg:HMPREF0421_20633

3. PTAALT-RXN, EC 2.3.1.-, 2.3.1.222, 2.3.1.8
   Propionyl-CoA + Phosphate ⇌ Propionyl phosphate + CoA  (cytosol)
   Genes: gva:HMPREF0424_0624

4. ATP:propanoate phosphotransferase, EC 2.7.2.1, 2.7.2.15
   Propionate + ATP ⇌ ADP + Propionyl phosphate  (cytosol)
   Genes: gva:HMPREF0424_0623

Subsystem: Propanoate metabolism